output_orthofinder_from_ec042 (PaulineGHG/aucomana): 5-hydroxybenzimidazolyl adenosylcobamide biosynthesis from adenosylcobinamide-GDP
Organism: an organism or community that the file does not name
3 reactions and 3 genes.

1. Nicotinate-nucleotide--dimethylbenzimidazole phosphoribosyltransferase
   β-nicotinate D-ribonucleotide + 5-hydroxybenzimidazole -> 5-hydroxybenzimidazole ribotide phosphate + nicotinate + H+  (cytosol)
   Genes: UTI89_C2229

2. cobalamin synthase
   adenosylcobinamide-GDP + 5-hydroxybenzimidazole ribotide phosphate -> Coα-[α-(5-hydroxybenzimidazolyl)]-Coβ-adenosylcobamide 5'-phosphate + GMP + H+  (cytosol)
   Genes: UTI89_C2230

3. alpha-ribazole phosphatase
   Coα-[α-(5-hydroxybenzimidazolyl)]-Coβ-adenosylcobamide 5'-phosphate + H2O -> Coα-[α-(5-hydroxybenzimidazolyl)]-Coβ-adenosylcobamide + phosphate  (cytosol)
   Genes: UTI89_C0641

Genes: UTI89_C2229, UTI89_C2230, UTI89_C0641